One subsystem of KBase model GCF_000724485.1, a genome-scale metabolic model of Bacillus methanolicus MGA3: 6 reactions and 10 genes.
The model file names no subsystems; reactions are grouped by the subsystem or pathway that their identifiers have in BiGG, VMH, KEGG or MetaCyc, so a group may be only a fragment of its pathway.

1. hydrogenase (ubiquinone-8: 2 protons), EC 1.18.99.1
   2 H+ [cytosol] + H2 [cytosol] + Ubiquinone-8 [cytosol] => 2 H+ [extracellular space] + Ubiquinol-8 [cytosol]
   Genes: BMMGA3_RS10740 and BMMGA3_RS03710

2. succinate dehyrdogenase
   FADH2 + Ubiquinone-8 => FAD + H+ + Ubiquinol-8  (cytosol)
   Genes: (BMMGA3_RS12375 and BMMGA3_RS12370) or BMMGA3_RS12380

3. quinone reductase, EC 1.6.5.2, 1.6.5.3
   NADH + H+ + 2-Demethylmenaquinone 8 => NAD + 2-Demethylmenaquinol 8  (cytosol)
   Genes: BMMGA3_RS13690 and BMMGA3_RS13715

4. NADH dehydrogenase (menaquinone-8 & 0 protons), EC 1.6.5.3
   NADH + H+ + Menaquinone 8 => NAD + Menaquinol 8  (cytosol)
   Genes: BMMGA3_RS13690 and BMMGA3_RS13715

5. cytochrome oxidase bd (menaquinol-8: 2 protons)
   0.5 O2 [cytosol] + 2 H+ [cytosol] + Menaquinol 8 [cytosol] => H2O [cytosol] + 2 H+ [extracellular space] + Menaquinone 8 [cytosol]
   Genes: (BMMGA3_RS10740 and BMMGA3_RS03710) or (BMMGA3_RS10735 and BMMGA3_RS03715) or BMMGA3_RS12380

6. glycerol-3-phosphate dehydrogenase (menaquinone-8), EC 1.1.99.5
   Glycerol-3-phosphate + Menaquinone 8 => Glycerone-phosphate + Menaquinol 8  (cytosol)
   Genes: BMMGA3_RS09440

Genes: BMMGA3_RS10740, BMMGA3_RS03710, BMMGA3_RS12375, BMMGA3_RS12370, BMMGA3_RS12380, BMMGA3_RS13690, BMMGA3_RS13715, BMMGA3_RS09440, BMMGA3_RS10735, BMMGA3_RS03715

Subsystem: Oxidative Phosphorylation